Cardiolipin Biosynthesis CL(16:0/20:4(5Z,8Z,11Z,14Z)/20:4(5Z,8Z,11Z,14Z)/22:5(4Z,7Z,10Z,13Z,16Z)) (SMP0092802, PW093823)

Organism: Rattus norvegicus
Category: Metabolic

Summary
Cardiolipin (CL) is an important component of the inner mitochondrial membrane where it constitutes about 20% of the total lipid composition. It is essential for the optimal function of numerous enzymes that are involved in mitochondrial energy metabolism (Wikipedia). Cardiolipin biosynthesis occurs mainly in the mitochondria, but there also exists an alternative synthesis route for CDP-diacylglycerol that takes place in the endoplasmic reticulum. This second route may supplement this pathway. All membrane-localized enzymes are coloured dark green in the image. First, dihydroxyacetone phosphate (or glycerone phosphate) from glycolysis is used by the cytosolic enzyme glycerol-3-phosphate dehydrogenase [NAD(+)] to synthesize sn-glycerol 3-phosphate. Second, the mitochondrial outer membrane enzyme glycerol-3-phosphate acyltransferase esterifies an acyl-group to the sn-1 position of sn-glycerol 3-phosphate to form 1-acyl-sn-glycerol 3-phosphate (lysophosphatidic acid or LPA). Third, the enzyme 1-acyl-sn-glycerol-3-phosphate acyltransferase converts LPA into phosphatidic acid (PA or 1,2-diacyl-sn-glycerol 3-phosphate) by esterifying an acyl-group to the sn-2 position of the glycerol backbone. PA is then transferred to the inner mitochondrial membrane to continue cardiolipin synthesis. Fourth, magnesium-dependent phosphatidate cytidylyltransferase catalyzes the conversion of PA into CDP-diacylglycerol. Fifth, CDP-diacylglycerol--glycerol-3-phosphate 3-phosphatidyltransferase synthesizes phosphatidylglycerophosphate (PGP). Sixth, phosphatidylglycerophosphatase and protein-tyrosine phosphatase dephosphorylates PGP to form phosphatidylglycerol (PG). Last, cardiolipin synthase catalyzes the synthesis of cardiolipin by transferring a phosphatidyl group from a second CDP-diacylglycerol to PG. It requires a divalent metal cation cofactor.

Reactions and transport
1. NADH + Dihydroxyacetone phosphate + Hydrogen Ion => NAD + Glycerol 3-phosphate; catalyst: Glycerol-3-phosphate dehydrogenase [NAD(+)], cytoplasmic (Gpd1l)
2. Palmityl-CoA + Glycerol 3-phosphate => Coenzyme A + LPA(16:0/0:0); catalyst: Glycerol-3-phosphate acyltransferase 2, mitochondrial (Gpat2)
3. Arachidonyl-CoA + LPA(16:0/0:0) => Coenzyme A + PA(16:0/20:4(5Z,8Z,11Z,14Z)); catalyst: 1-acylglycerol-3-phosphate O-acyltransferase 1
4. Transport: PA(16:0/20:4(5Z,8Z,11Z,14Z)) [Mitochondrial Outer Membrane] => PA(16:0/20:4(5Z,8Z,11Z,14Z)) [Mitochondrial Inner Membrane]
5. Cytidine triphosphate + PA(16:0/20:4(5Z,8Z,11Z,14Z)) => CDP-DG(16:0/20:4(5Z,8Z,11Z,14Z)) + Pyrophosphate; catalyst: Phosphatidate cytidylyltransferase (Cds2); EC 2.7.7.41
6. CDP-DG(16:0/20:4(5Z,8Z,11Z,14Z)) + Glycerol 3-phosphate => Cytidine monophosphate + PGP(16:0/20:4(5Z,8Z,11Z,14Z)); catalyst: CDP-diacylglycerol--glycerol-3-phosphate 3-phosphatidyltransferase (Pgs1); EC 2.7.8.5
7. Water + PGP(16:0/20:4(5Z,8Z,11Z,14Z)) => PG(16:0/20:4(5Z,8Z,11Z,14Z)) + Phosphate; catalyst: Phosphatidylglycerophosphatase and protein-tyrosine phosphatase 1 (Ptpmt1)
8. PG(16:0/20:4(5Z,8Z,11Z,14Z)) + CDP-DG(20:4(5Z,8Z,11Z,14Z)/22:5(4Z,7Z,10Z,13Z,16Z)) => Cytidine monophosphate + CL(16:0/20:4(5Z,8Z,11Z,14Z)/20:4(5Z,8Z,11Z,14Z)/22:5(4Z,7Z,10Z,13Z,16Z)); catalyst: Cardiolipin synthase (CMP-forming) (Crls1)

Linked pathways
Glycolysis via Dihydroxyacetone phosphate

Proteins
Phosphatidate cytidylyltransferase (Cds2, G3V8W2); Phosphatidylglycerophosphatase and protein-tyrosine phosphatase 1 (Ptpmt1, G3V7B6); CDP-diacylglycerol--glycerol-3-phosphate 3-phosphatidyltransferase (Pgs1, D4A5W8); Cardiolipin synthase (CMP-forming) (Crls1, Q5U2V5); Glycerol-3-phosphate dehydrogenase [NAD(+)] (Gpd1l, D3ZAP9); Glycerol-3-phosphate acyltransferase 2, mitochondrial (Gpat2, D3ZI76); 1-acylglycerol-3-phosphate O-acyltransferase 1

Metabolites
Arachidonyl-CoA; CDP-DG(16:0/20:4(5Z,8Z,11Z,14Z)); CDP-DG(20:4(5Z,8Z,11Z,14Z)/22:5(4Z,7Z,10Z,13Z,16Z)); CL(16:0/20:4(5Z,8Z,11Z,14Z)/20:4(5Z,8Z,11Z,14Z)/22:5(4Z,7Z,10Z,13Z,16Z)); Coenzyme A; Cytidine monophosphate; Cytidine triphosphate; Dihydroxyacetone phosphate; Glycerol 3-phosphate; Hydrogen Ion; LPA(16:0/0:0); NAD; NADH; PA(16:0/20:4(5Z,8Z,11Z,14Z)); PG(16:0/20:4(5Z,8Z,11Z,14Z)); PGP(16:0/20:4(5Z,8Z,11Z,14Z)); Palmityl-CoA; Phosphate; Pyrophosphate; Water